Generated by homology with MetaCyc database (JunGeng/Microbiota-D3): superpathway of fermentation (Chlamydomonas reinhardtii)
Organism: Blautia hansenii DSM 20583
4 reactions and 4 genes.

1. acetate kinase (ACETATEKIN-RXN), EC 2.7.2.1
   acetate + ATP <-> acetyl phosphate + ADP  (system)
   Genes: CGC63_RS08320 [WP_003021213.1]
   Rhea 11355; KEGG R00315

2. phosphate acetyltransferase;phosphotransacetylase (PHOSACETYLTRANS-RXN), EC 2.3.1.8
   acetyl-CoA + phosphate <-> acetyl phosphate + CoA  (system)
   Genes: CGC63_RS02340 [WP_040351028.1]
   Rhea 19524; KEGG R00230

3. pyruvate formate-lyase;pyruvate formate lyase (PYRUVFORMLY-RXN), EC 2.3.1.54
   acetyl-CoA + formate <-> CoA + pyruvate  (system)
   Genes: WP_004223014.1
   Rhea 11847; KEGG R00212

4. D-lactate dehydrogenase (DLACTDEHYDROGNAD-RXN), EC 1.1.1.28
   NADH + H+ + pyruvate -> (R)-lactate + NAD+  (system)
   Genes: CGC63_RS08740 [WP_009246243.1]
   Rhea 16371; KEGG R00704